Chloroalkane and chloroalkene degradation in Sphaerobacter thermophilus (strain DSM 20745 / S 6022)
Subsystem of Path2Models BMID000000141874, a genome-scale metabolic model of Sphaerobacter thermophilus (strain DSM 20745 / S 6022). It holds 9 reactions and 9 genes.
The model assigns no subsystems; reactions are grouped by the KEGG pathway of their KEGG reaction, so a group may be only a fragment of its pathway. Arrows are two-way because the pipeline did not curate directions.

1. Chloroacetic acid halidohydrolase (MNXR9912_i), EC 3.8.1.10, 3.8.1.2, 3.8.1.3, 3.8.1.9
   H(+) + glycolate + Cl(-) <-> chloroacetate + H2O  (intracellular)
   Genes: Sthe_3243 or MetaCyc_GHJN_2579_MONOMER or MetaCyc_GHJN_3304_MONOMER
   KEGG R05287

2. Chloroacetaldehyde:NAD+ oxidoreductase (MNXR16009_i), EC 1.2.1.-, 1.2.1.3
   2 H(+) + NADH(2-) + chloroacetate <-> chloroacetaldehyde + H2O + NAD(+)  (intracellular)
   Genes: Sthe_0805 or Sthe_2909
   KEGG R05286

3. trans-3-Chloro-2-propene-1-ol:NAD+ oxidoreductase (MNXR15972_i), EC 1.1.1.1
   H(+) + NADH(2-) + trans-3-Chloroallyl aldehyde <-> 3-chloroprop-2-en-1-ol + NAD(+)  (intracellular)
   Genes: Sthe_2859 or Sthe_3385
   KEGG R05233

4. cis-3-chloro-2-propene-1-ol:NAD+ oxidoreductase (MNXR15973_i), EC 1.1.1.1
   H(+) + NADH(2-) + cis-3-Chloroallyl aldehyde <-> cis-3-chloroprop-2-en-1-ol + NAD(+)  (intracellular)
   Genes: Sthe_2859 or Sthe_3385
   KEGG R05234

5. Formaldehyde:NAD+ oxidoreductase (MNXR651_i), EC 1.2.1.22, 1.2.1.24, 1.2.1.3, 1.2.1.32, 1.2.1.46, 1.5.1.12
   H2O + formaldehyde + NAD(+) <-> 2 H(+) + NADH(2-) + formate  (intracellular)
   Genes: Sthe_3425
   KEGG R00604

6. toluene dioxygenase (MNXR61048_i), EC 1.14.12.11
   5 H(+) + 2 formate + 3 Cl(-) + NAD(+) <-> H(+) + NADH(2-) + trichloroethene + 2 H2O + dioxygen  (intracellular)
   Genes: Sthe_3233
   KEGG R09152

7. toluene dioxygenase (MNXR61047_i), EC 1.14.12.11
   4 H(+) + 3 Cl(-) + glyoxylate + NAD(+) <-> H(+) + NADH(2-) + trichloroethene + H2O + dioxygen  (intracellular)
   Genes: Sthe_3233
   KEGG R09151

8. R05237 (MNXR15975_i), EC 1.2.1.3
   H2O + trans-3-Chloroallyl aldehyde <-> 2 H(+) + 3-chloroacrylate  (intracellular)
   Genes: Sthe_0805 or Sthe_2909
   KEGG R05237

9. R05238 (MNXR59811_i), EC 1.2.1.3
   H2O + cis-3-Chloroallyl aldehyde <-> 2 H(+) + cis-3-Chloroacrylic acid  (intracellular)
   Genes: Sthe_0805 or Sthe_2909
   KEGG R05238